genome-scale metabolic model for Pseudomonas aeruginosa PAO1 (medeirosfilho1/Integration-paeruginosa): Valine, leucine and isoleucine degradation
Organism: Pseudomonas aeruginosa PAO1
33 reactions and 45 genes.

- Pyruvate + beta-Alanine ⇌ L-Alanine + 3-Oxopropanoate in the cytosol. L-Alanine:3-oxopropanoate aminotransferase (EC 2.6.1.18), encoded by (PA0132) or (PA5313). PROTEIN_ASSOCIATION: PA0132 or PA5313
PROTEIN_CLASS: 2.6.1.18
SOURCE: iMO1056|Opt208964
DGR: 1
DGR_ERROR: 0.35
KEGG: R00907
METACYC: 2.6.1.18-RXN.c
BIGG: APATr|BALAAT
IMO1056: BALAAT
KEGG_PATHWAY: beta-Alanine metabolism|Propanoate metabolism
METACYC_PATHWAY: Amino-Acid-Biosynthesis|Amino-Acid-Degradation|Beta-Alanine-Biosynthesis|Beta-Alanine-Degradation|Biosynthesis|CoA-Biosynthesis|Cofactor-Biosynthesis|Degradation|IND-AMINO-ACID-SYN|PWY-1781|PWY-3941|PWY-4221
MODELSEED_PATHWAY: Scenario:Pyruvate Alanine Serine Interconversions/Pyruvate to D Alanine;Scenario:Pyruvate Alanine Serine Intercon
- Pyruvate + L-3-Amino-isobutyrate ⇌ L-Alanine + 3-Oxo-2-methylpropanoate in the cytosol. L-Alanine:3-oxopropanoate aminotransferase (EC 2.6.1.18), encoded by (PA0132) or (PA5313). PROTEIN_ASSOCIATION: PA0132 or PA5313
PROTEIN_CLASS: 2.6.1.18
SOURCE: Opt208964
DGR: 1
DGR_ERROR: 0.35
KEGG: R04187
METACYC: null
BIGG: null
IMO1056: null
KEGG_PATHWAY: Valine, leucine and isoleucine degradation
METACYC_PATHWAY: null
MODELSEED_PATHWAY: Scenario:Pyruvate Alanine Serine Interconversions/Pyruvate to D Alanine;Scenario:Pyruvate Alanine Serine Interconversions/L Alanine to Pyruvate;Scenario:Pyruvate Alanine Serine Interconversions/Pyruvate to Serine;Scenario:Pyruvate Alanine Serine Interconversions/Aminoisobutanoate to Methylmalonate semialdehyde;Scenario:Pyruvate Alanine Serine In
- NAD + CoA + 3-Oxo-2-methylpropanoate → NADH + CO2 + Propionyl-CoA in the cytosol. 2-Methyl-3-oxopropanoate:NAD+ oxidoreductase (CoA-propanoylating) (EC 1.2.1.27), encoded by (PA0130) or (PA0747) or (mmsA [PA3570]). PROTEIN_ASSOCIATION: PA0130 or PA0747 or MmsA
PROTEIN_CLASS: 1.2.1.18
SOURCE: iMO1056|Opt208964
DGR: -7.14
DGR_ERROR: 1.62
KEGG: R00922|R00935
METACYC: null
BIGG: MMSAD1|MMTSAO
IMO1056: MMSAD1
KEGG_PATHWAY: null
METACYC_PATHWAY: null
MODELSEED_PATHWAY: Scenario:Valine degradation/IsobutyrylCoA to Methylmalonate semialdehyde;Scenario:Valine degradation/Methylmalonate semialdehyde to PropanoylCoA;Scenario:Valine degradation/Valine to IsobutyrylCoA
REFERENCES: null
- ATP + Propionyl-CoA + H2CO3 → ADP + Phosphate + H+ + D-methylmalonyl-CoA in the cytosol. Propanoyl-CoA:carboxylase (ADP-forming) (EC 6.4.1.3), encoded by (liuD [PA2012] and liuB [PA2014]) or (accD [PA3112] and accA [PA3639]). PROTEIN_ASSOCIATION: (LiuD and LiuB) or (AccD and AccA)
PROTEIN_CLASS: 6.4.1.3
SOURCE: iMO1056
DGR: -2.88
DGR_ERROR: 0.75
KEGG: R01859
METACYC: PROPIONYL-COA-CARBOXY-RXN.c
BIGG: null
IMO1056: PPCOAC
KEGG_PATHWAY: Valine, leucine and isoleucine degradation|Glyoxylate and dicarboxylate metabolism|Propanoate metabolism|Carbon fixation pathways in prokaryotes
METACYC_PATHWAY: 2-Oxobutanoate-Degradation|Amino-Acid-Degradation|Autotrophic-CO2-Fixation|C1-COMPOUNDS|CARBOXYLATES-DEG|CO2-Fixation|Degradation|Energy-Metabolism|METHIONINE-DEG|PROPIONMET-PWY|PWY-5130|PWY-5328|PWY-5743|PWY-5789|PWY-6728|PW
- D-methylmalonyl-CoA ⇌ L-methylmalonyl-CoA in the cytosol. (R)-2-Methyl-3-oxopropanoyl-CoA 2-epimerase (EC 5.1.99.1), encoded by null. PROTEIN_ASSOCIATION: null
PROTEIN_CLASS: 5.1.99.1
SOURCE: iMO1056
DGR: 0
DGR_ERROR: 2
KEGG: R02765
METACYC: METHYLMALONYL-COA-EPIM-RXN.c
BIGG: MME
IMO1056: MME
KEGG_PATHWAY: Valine, leucine and isoleucine degradation|Glyoxylate and dicarboxylate metabolism|Propanoate metabolism|Carbon fixation pathways in prokaryotes
METACYC_PATHWAY: 2-Oxobutanoate-Degradation|Amino-Acid-Degradation|Autotrophic-CO2-Fixation|C1-COMPOUNDS|CARBOXYLATES-DEG|CO2-Fixation|Degradation|Energy-Metabolism|Fermentation|GLUTAMATE-DEG|METHIONINE-DEG|P108-PWY|PROPIONMET-PWY|PWY-5088|PWY-5130|PWY-5328|PWY-5743|PWY-5789|PWY-6
- L-methylmalonyl-CoA → Succinyl-CoA in the cytosol. (R)-2-Methyl-3-oxopropanoyl-CoA CoA-carbonylmutase (EC 5.4.99.2), encoded by null. PROTEIN_ASSOCIATION: null
PROTEIN_CLASS: 5.4.99.2
SOURCE: iMO1056
DGR: 1.81
DGR_ERROR: 0.26
KEGG: R00833
METACYC: METHYLMALONYL-COA-MUT-RXN.c
BIGG: MMM|MMM2
IMO1056: MMM
KEGG_PATHWAY: Valine, leucine and isoleucine degradation|Glyoxylate and dicarboxylate metabolism|Propanoate metabolism|Carbon fixation pathways in prokaryotes
METACYC_PATHWAY: 2-Oxobutanoate-Degradation|Amino-Acid-Degradation|Autotrophic-CO2-Fixation|C1-COMPOUNDS|CARBOXYLATES-DEG|CO2-Fixation|Degradation|Energy-Metabolism|Fermentation|GLUTAMATE-DEG|METHIONINE-DEG|P108-PWY|PROPIONMET-PWY|PWY-5088|PWY-5130|PWY-5328|PWY-5743|PWY-
- Succinate + Acetoacetyl-CoA ⇌ Succinyl-CoA + Acetoacetate in the cytosol. Succinyl-CoA:3-oxo-acid CoA-transferase (EC 2.8.3.5), encoded by dhcA [PA1999] and dhcB [PA2000]. PROTEIN_ASSOCIATION: DhcA and DhcB
PROTEIN_CLASS: 2.8.3.5
SOURCE: iMO1056|Opt208964
DGR: 0
DGR_ERROR: 2
KEGG: R00410
METACYC: RXNI-2.c
BIGG: OCOAT1|OCOAT1r
IMO1056: OCOAT1r
KEGG_PATHWAY: Synthesis and degradation of ketone bodies|Valine, leucine and isoleucine degradation|Butanoate metabolism
METACYC_PATHWAY: Energy-Metabolism|OTHER-ENERGY|PWY66-368|REDCITCYC|TCA-VARIANTS
MODELSEED_PATHWAY: Scenario:Leucine Degradation and HMG-CoA Metabolism/Leucine to IsovalerylCoA;Scenario:Leucine Degradation and HMG-CoA Metabolism/IsovalerylCoA to AcetoacetylCoA and AcetylCoA
REFERENCES: null
- ATP + CoA + H+ + Acetoacetate → PPi + AMP + Acetoacetyl-CoA in the cytosol. Acetoacetate:CoA ligase (AMP-forming) (EC 6.2.1.16), encoded by PA1997. PROTEIN_ASSOCIATION: PA1997
PROTEIN_CLASS: 6.2.1.16
SOURCE: iMO1056|Opt208964
DGR: -21.55
DGR_ERROR: 1.23
KEGG: R01357
METACYC: ACETOACETATE--COA-LIGASE-RXN.c
BIGG: ACAC
IMO1056: ACAC
KEGG_PATHWAY: Butanoate metabolism
METACYC_PATHWAY: null
MODELSEED_PATHWAY: Scenario:Polyhydroxybutyrate metabolism/S 3 HydroxybutanoylCoA to R 3 HydroxybutanoylCoA;Scenario:Polyhydroxybutyrate metabolism/Acetoacetate to R 3 HydroxybutanoylCoA;Scenario:Polyhydroxybutyrate metabolism/CrotonoylCoA to R 3 HydroxybutanoylCoA;Scenario:Polyhydroxybutyrate metabolism/Polyhydroxybutyrate depolymerization;Scenario:Leucine
- Acetyl-CoA + Acetoacetate ⇌ HMG-CoA in the cytosol. (S)-3-Hydroxy-3-methylglutaryl-CoA acetoacetate-lyase (EC 4.1.3.4), encoded by liuE [PA2011]. PROTEIN_ASSOCIATION: LiuE
PROTEIN_CLASS: 4.1.3.4
SOURCE: iMO1056|Opt208964
DGR: 0.71
DGR_ERROR: 0.4
KEGG: R01360
METACYC: HYDROXYMETHYLGLUTARYL-COA-LYASE-RXN.c
BIGG: HMGL
IMO1056: HMGL
KEGG_PATHWAY: Synthesis and degradation of ketone bodies|Valine, leucine and isoleucine degradation|Butanoate metabolism
METACYC_PATHWAY: Amino-Acid-Degradation|CARBOXYLATES-DEG|Degradation|Energy-Metabolism|LEU-DEG2-PWY|LEUCINE-DEG|OTHER-ENERGY|PWY-5074|PWY66-367
MODELSEED_PATHWAY: Scenario:Leucine Degradation and HMG-CoA Metabolism/Leucine to IsovalerylCoA;Scenario:Leucine Degradation and HMG-CoA Metabolism/Is
- H2O + 3-Methylglutaconyl-CoA ⇌ HMG-CoA in the cytosol. (S)-3-Hydroxy-3-methylglutaryl-CoA hydro-lyase (EC 4.2.1.18), encoded by liuC [PA2013]. PROTEIN_ASSOCIATION: LiuC
PROTEIN_CLASS: 4.2.1.18
SOURCE: iMO1056|Opt208964
DGR: 3.02
DGR_ERROR: 0.8
KEGG: R02085
METACYC: METHYLGLUTACONYL-COA-HYDRATASE-RXN.c
BIGG: MGCH|MGCOAH
IMO1056: MGCOAH
KEGG_PATHWAY: Valine, leucine and isoleucine degradation
METACYC_PATHWAY: Amino-Acid-Degradation|Degradation|LEU-DEG2-PWY|LEUCINE-DEG
MODELSEED_PATHWAY: Scenario:Leucine Degradation and HMG-CoA Metabolism/Leucine to IsovalerylCoA;Scenario:Leucine Degradation and HMG-CoA Metabolism/IsovalerylCoA to AcetoacetylCoA and AcetylCoA
REFERENCES: null
- NAD + 3-Hydroxyisobutyrate ⇌ NADH + H+ + 3-Oxo-2-methylpropanoate in the cytosol. 3-Hydroxy-2-methylpropanoate:NAD+ oxidoreductase (EC 1.1.1.31), encoded by (PA0743) or (PA1628) or (PA1737) or (faoA [PA3014]) or (mmsB [PA3569]) or (PA5188). PROTEIN_ASSOCIATION: PA0743 or PA1628 or PA1737 or FaoA or MmsB or PA5188
PROTEIN_CLASS: 1.1.1.31
SOURCE: iMO1056|Opt208964
DGR: 5.22
DGR_ERROR: 1.07
KEGG: R02047|R05066
METACYC: null
BIGG: HIBD|HIBDkt
IMO1056: HIBD
KEGG_PATHWAY: null
METACYC_PATHWAY: null
MODELSEED_PATHWAY: Scenario:Valine degradation/IsobutyrylCoA to Methylmalonate semialdehyde;Scenario:Valine degradation/Methylmalonate semialdehyde to PropanoylCoA;Scenario:Valine degradation/Valine to IsobutyrylCoA
REFERENCES: null
- O2 + 2 2-Methylbutyryl-CoA → 2 H2O + 2 Tiglyl-CoA in the cytosol. (S)-2-methylbutanoyl-CoA:oxygen 2,3-oxidoreductase (EC 1.3.99.2), encoded by (PA2550) or (PA2552) or (PA2815). PROTEIN_ASSOCIATION: PA2552 or PA2550 or PA2815
PROTEIN_CLASS: 1.3.99.-
SOURCE: iMO1056|Opt208964
DGR: -76.7937
DGR_ERROR: 1.56846
KEGG: null
METACYC: null
BIGG: null
IMO1056: ACOAD20
KEGG_PATHWAY: null
METACYC_PATHWAY: null
MODELSEED_PATHWAY: null
REFERENCES: null
- H2O + 2-Isopropylmaleate ⇌ 2-Isopropylmalate in the cytosol. 2-Isopropylmalate hydro-lyase (EC 4.2.1.33), encoded by (leuD [PA3120]) or (leuC [PA3121]). PROTEIN_ASSOCIATION: LeuD or LeuC
PROTEIN_CLASS: 4.2.1.33
SOURCE: iMO1056|Opt208964
DGR: 1.47
DGR_ERROR: 0.9
KEGG: R03968
METACYC: 3-ISOPROPYLMALISOM-RXN.c
BIGG: IPPMIb|LEU1_2
IMO1056: IPPMIb
KEGG_PATHWAY: Valine, leucine and isoleucine biosynthesis
METACYC_PATHWAY: Amino-Acid-Biosynthesis|BRANCHED-CHAIN-AA-SYN-PWY|Biosynthesis|Energy-Metabolism|IND-AMINO-ACID-SYN|LEUCINE-SYN|LEUSYN-PWY|PWY-6871
MODELSEED_PATHWAY: Scenario:Branched-Chain Amino Acid Biosynthesis/Threonine and Pyruvate to Isoleucine;Scenario:Branched-Chain Amino Acid Biosynthesis/Oxoisovalerate to Valine;Scenario:Branched-Chain 
- H2O + 2-Isopropylmaleate ⇌ 3-Isopropylmalate in the cytosol. 3-Isopropylmalate hydro-lyase (EC 4.2.1.33), encoded by (leuD [PA3120]) or (leuC [PA3121]). PROTEIN_ASSOCIATION: LeuD or LeuC
PROTEIN_CLASS: 4.2.1.33
SOURCE: iMO1056|Opt208964
DGR: 0.05
DGR_ERROR: 0.9
KEGG: R04001
METACYC: RXN-8991.c
BIGG: IPPMIa
IMO1056: IPPMIa
KEGG_PATHWAY: Valine, leucine and isoleucine biosynthesis
METACYC_PATHWAY: Amino-Acid-Biosynthesis|BRANCHED-CHAIN-AA-SYN-PWY|Biosynthesis|Energy-Metabolism|IND-AMINO-ACID-SYN|LEUCINE-SYN|LEUSYN-PWY|PWY-6871
MODELSEED_PATHWAY: Scenario:Branched-Chain Amino Acid Biosynthesis/Threonine and Pyruvate to Isoleucine;Scenario:Branched-Chain Amino Acid Biosynthesis/Oxoisovalerate to Valine;Scenario:Branched-Chain Amino Acid Biosynthes
- NAD + 3-Isopropylmalate ⇌ NADH + H+ + 2-isopropyl-3-oxosuccinate in the cytosol. 3-Isopropylmalate:NAD+ oxidoreductase (EC 1.1.1.85), encoded by leuB [PA3118]. PROTEIN_ASSOCIATION: LeuB
PROTEIN_CLASS: 1.1.1.85
SOURCE: Opt208964
DGR: 6.22
DGR_ERROR: 1.1
KEGG: R04426
METACYC: 3-ISOPROPYLMALDEHYDROG-RXN.c
BIGG: IPMD|IPMDr
IMO1056: null
KEGG_PATHWAY: Valine, leucine and isoleucine biosynthesis
METACYC_PATHWAY: Amino-Acid-Biosynthesis|BRANCHED-CHAIN-AA-SYN-PWY|Biosynthesis|Energy-Metabolism|IND-AMINO-ACID-SYN|LEUCINE-SYN|LEUSYN-PWY|PWY-6871
MODELSEED_PATHWAY: Scenario:Branched-Chain Amino Acid Biosynthesis/Threonine and Pyruvate to Isoleucine;Scenario:Branched-Chain Amino Acid Biosynthesis/Oxoisovalerate to Valine;Scenario:Branched-Chain Amino Acid Biosyn
- H+ + 2-isopropyl-3-oxosuccinate → CO2 + 4MOP in the cytosol. 2-Oxo-4-methyl-3-carboxypentanoate decarboxylation, spontaneous (no gene). PROTEIN_ASSOCIATION: SPONTANEOUS
PROTEIN_CLASS: Spontaneous
SOURCE: Opt208964
DGR: 3.09
DGR_ERROR: 0.54
KEGG: R01652
METACYC: RXN-7800.c
BIGG: OMCDC
IMO1056: null
KEGG_PATHWAY: Valine, leucine and isoleucine biosynthesis
METACYC_PATHWAY: Amino-Acid-Biosynthesis|BRANCHED-CHAIN-AA-SYN-PWY|Biosynthesis|Energy-Metabolism|IND-AMINO-ACID-SYN|LEUCINE-SYN|LEUSYN-PWY|PWY-6871
MODELSEED_PATHWAY: Scenario:Branched-Chain Amino Acid Biosynthesis/Oxoisovalerate to Leucine
REFERENCES: null
- L-Glutamate + 4MOP ⇌ 2-Oxoglutarate + L-Leucine in the cytosol. L-Leucine:2-oxoglutarate aminotransferase (EC 2.6.1.42, 2.6.1.6, 2.6.1.67), encoded by ilvE [PA5013]. PROTEIN_ASSOCIATION: IlvE
PROTEIN_CLASS: 2.6.1.42
SOURCE: iMO1056|Opt208964
DGR: 0
DGR_ERROR: 2
KEGG: R01090
METACYC: BRANCHED-CHAINAMINOTRANSFERLEU-RXN.c|LEUCINE-AMINOTRANSFERASE-RXN.c
BIGG: BAT2_3|LEUTA|LEUTAi
IMO1056: LEUTA|LEUTAi
KEGG_PATHWAY: Valine, leucine and isoleucine degradation|Valine, leucine and isoleucine biosynthesis|Glucosinolate biosynthesis
METACYC_PATHWAY: Amino-Acid-Biosynthesis|Amino-Acid-Degradation|BRANCHED-CHAIN-AA-SYN-PWY|Biosynthesis|Degradation|IND-AMINO-ACID-SYN|LEU-DEG2-PWY|LEUCINE-DEG|LEUCINE-SYN|LEUSYN-PWY|PWY-5076
MODELSEED_PATHWAY: Scenario:Branched-Chain Amin
- L-Glutamate + 3MOP ⇌ 2-Oxoglutarate + L-Isoleucine in the cytosol. L-Isoleucine:2-oxoglutarate aminotransferase (EC 2.6.1.42), encoded by ilvE [PA5013]. PROTEIN_ASSOCIATION: IlvE
PROTEIN_CLASS: 2.6.1.42
SOURCE: iMO1056|Opt208964
DGR: 0
DGR_ERROR: 2
KEGG: R02199
METACYC: BRANCHED-CHAINAMINOTRANSFERILEU-RXN.c
BIGG: BAT2_1|ILETA
IMO1056: ILETA
KEGG_PATHWAY: Valine, leucine and isoleucine degradation|Valine, leucine and isoleucine biosynthesis|Glucosinolate biosynthesis
METACYC_PATHWAY: Amino-Acid-Biosynthesis|Amino-Acid-Degradation|BRANCHED-CHAIN-AA-SYN-PWY|Biosynthesis|Degradation|GLYCINE-SYN|ILEUDEG-PWY|ILEUSYN-PWY|IND-AMINO-ACID-SYN|ISOLEUCINE-DEG|ISOLEUCINE-SYN|PWY-3001|PWY-5078|PWY-5101|PWY-5103|PWY-5104|PWY-5108|THREOCAT-PWY|THREONINE-DEG
M
- 2-Oxoglutarate + L-Valine ⇌ L-Glutamate + 3-Methyl-2-oxobutanoate in the cytosol. L-Valine:2-oxoglutarate aminotransferase (EC 2.6.1.42, 2.6.1.6), encoded by ilvE [PA5013]. PROTEIN_ASSOCIATION: IlvE
PROTEIN_CLASS: 2.6.1.42
SOURCE: iMO1056|Opt208964
DGR: 0
DGR_ERROR: 2
KEGG: R01214
METACYC: BRANCHED-CHAINAMINOTRANSFERVAL-RXN.c
BIGG: BAT2_2|VALTA
IMO1056: VALTA
KEGG_PATHWAY: Valine, leucine and isoleucine degradation|Valine, leucine and isoleucine biosynthesis|Pantothenate and CoA biosynthesis|Glucosinolate biosynthesis
METACYC_PATHWAY: ALANINE-SYN|ALANINE-VALINESYN-PWY|Amino-Acid-Biosynthesis|Amino-Acid-Degradation|BRANCHED-CHAIN-AA-SYN-PWY|Biosynthesis|Degradation|IND-AMINO-ACID-SYN|PWY-5057|PWY0-1061|VALDEG-PWY|VALINE-BIOSYNTHESIS|VALINE-DEG|VALSYN-PWY
MODELSEED
- H2O + Acetyl-CoA + 3-Methyl-2-oxobutanoate → CoA + H+ + 2-Isopropylmalate in the cytosol. 3-Carboxy-3-hydroxy-4-methylpentanoate 3-methyl-2-oxobutanoate-lyase (EC 2.3.3.13, 4.1.3.12), encoded by (PA1217) or (leuA [PA3792]). PROTEIN_ASSOCIATION: PA1217 or LeuA
PROTEIN_CLASS: 2.3.3.13
SOURCE: iMO1056|Opt208964
DGR: 8.93
DGR_ERROR: 1.31
KEGG: R01213
METACYC: 2-ISOPROPYLMALATESYN-RXN.c
BIGG: IPPS
IMO1056: IPPS
KEGG_PATHWAY: Valine, leucine and isoleucine biosynthesis|Pyruvate metabolism
METACYC_PATHWAY: Amino-Acid-Biosynthesis|BRANCHED-CHAIN-AA-SYN-PWY|Biosynthesis|Energy-Metabolism|IND-AMINO-ACID-SYN|LEUCINE-SYN|LEUSYN-PWY|PWY-6871
MODELSEED_PATHWAY: Scenario:Branched-Chain Amino Acid Biosynthesis/Threonine and Pyruvate to Isoleucine;Scenario:Branched-Chain Amino Acid Biosynthesis/Oxoisovalerate to Valine;Scenario:B
- NADH + NH3 + H+ + 3-Methyl-2-oxobutanoate → H2O + NAD + L-Valine in the cytosol. L-Valine:NAD+ oxidoreductase(deaminating) (EC 1.4.1.-, 1.4.1.23, 1.4.1.9), encoded by ldh [PA3418]. PROTEIN_ASSOCIATION: Ldh
PROTEIN_CLASS: 1.4.1.9
SOURCE: iMO1056|Opt208964
DGR: 8.69
DGR_ERROR: 1.31
KEGG: R01434
METACYC: RXN-13184.c
BIGG: null
IMO1056: VALDHr
KEGG_PATHWAY: Valine, leucine and isoleucine biosynthesis
METACYC_PATHWAY: null
MODELSEED_PATHWAY: Scenario:Branched-Chain Amino Acid Biosynthesis/Threonine and Pyruvate to Isoleucine;Scenario:Branched-Chain Amino Acid Biosynthesis/Oxoisovalerate to Valine;Scenario:Branched-Chain Amino Acid Biosynthesis/Pyruvate to Oxoisovalerate;Scenario:Branched-Chain Amino Acid Biosynthesis/Oxoisovalerate to Leucine
REFERENCES: null
- H2O + NAD + L-Isoleucine ⇌ NADH + NH3 + H+ + (R)-2-Oxo-3-methylpentanoate in the cytosol. isoleucine dehydrogenase (EC 1.4.1.9), encoded by ldh [PA3418]. PROTEIN_ASSOCIATION: Ldh
PROTEIN_CLASS: 1.4.1.9
SOURCE: iMO1056
DGR: 8.687
DGR_ERROR: 1.31216
KEGG: null
METACYC: null
BIGG: null
IMO1056: ILEDHr
KEGG_PATHWAY: null
METACYC_PATHWAY: null
MODELSEED_PATHWAY: null
REFERENCES: null
- H2O + NAD + L-Leucine → NADH + NH3 + H+ + 4MOP in the cytosol. L-leucine:NAD+ oxidoreductase(deaminating) (EC 1.4.1.9), encoded by ldh [PA3418]. PROTEIN_ASSOCIATION: Ldh
PROTEIN_CLASS: 1.4.1.9
SOURCE: iMO1056|Opt208964
DGR: 8.69
DGR_ERROR: 1.31
KEGG: R01088
METACYC: LEUCINE-DEHYDROGENASE-RXN.c
BIGG: LLEUD
IMO1056: LLEUD|LLEUDr
KEGG_PATHWAY: Valine, leucine and isoleucine degradation|Valine, leucine and isoleucine biosynthesis
METACYC_PATHWAY: null
MODELSEED_PATHWAY: Scenario:Branched-Chain Amino Acid Biosynthesis/Threonine and Pyruvate to Isoleucine;Scenario:Branched-Chain Amino Acid Biosynthesis/Oxoisovalerate to Valine;Scenario:Leucine Degradation and HMG-CoA Metabolism/Leucine to IsovalerylCoA;Scenario:Branched-Chain Amino Acid Bios
- ATP + H2CO3 + Dimethylacryloyl-CoA → ADP + Phosphate + H+ + 3-Methylglutaconyl-CoA in the cytosol. 3-Methylcrotonoyl-CoA:carboxylase (ADP-forming) (EC 6.4.1.4), encoded by liuD [PA2012] and liuB [PA2014]. PROTEIN_ASSOCIATION: LiuD and LiuB
PROTEIN_CLASS: 6.4.1.4
SOURCE: iMO1056|Opt208964
DGR: -1.07
DGR_ERROR: 0.74
KEGG: R04138
METACYC: METHYLCROTONYL-COA-CARBOXYLASE-RXN.c
BIGG: MCCC|MCCc
IMO1056: MCCc
KEGG_PATHWAY: Valine, leucine and isoleucine degradation
METACYC_PATHWAY: Amino-Acid-Degradation|Degradation|LEU-DEG2-PWY|LEUCINE-DEG
MODELSEED_PATHWAY: Scenario:Leucine Degradation and HMG-CoA Metabolism/Leucine to IsovalerylCoA;Scenario:Leucine Degradation and HMG-CoA Metabolism/IsovalerylCoA to AcetoacetylCoA and AcetylCoA
REFERENCES: null
- H2O + (S)-3-Hydroxyisobutyryl-CoA → CoA + H+ + 3-Hydroxyisobutyrate in the cytosol. (S)-3-Hydroxyisobutyryl-CoA hydrolase (EC 3.1.2.4), encoded by PA0744. PROTEIN_ASSOCIATION: PA0744
PROTEIN_CLASS: 3.1.2.4
SOURCE: Opt208964
DGR: -5.76
DGR_ERROR: 1.21
KEGG: R05064
METACYC: null
BIGG: 3HBCOAHL|HIBHr
IMO1056: null
KEGG_PATHWAY: Valine, leucine and isoleucine degradation
METACYC_PATHWAY: null
MODELSEED_PATHWAY: Scenario:Valine degradation/IsobutyrylCoA to Methylmalonate semialdehyde;Scenario:Valine degradation/Methylmalonate semialdehyde to PropanoylCoA;Scenario:Valine degradation/Valine to IsobutyrylCoA
REFERENCES: null
- NADPH + H+ + (R)-3-Hydroxy-3-methyl-2-oxopentanoate ⇌ NADP + 2,3-Dihydroxy-3-methylvalerate in the cytosol. (R)-2,3-Dihydroxy-3-methylpentanoate:NADP+ oxidoreductase (EC 1.1.1.86), encoded by ilvC [PA4694]. PROTEIN_ASSOCIATION: IlvC
PROTEIN_CLASS: 1.1.1.86
SOURCE: Opt208964
DGR: 6.22
DGR_ERROR: 1.1
KEGG: R05068
METACYC: null
BIGG: null
IMO1056: null
KEGG_PATHWAY: Valine, leucine and isoleucine biosynthesis
METACYC_PATHWAY: null
MODELSEED_PATHWAY: Scenario:Branched-Chain Amino Acid Biosynthesis/Threonine and Pyruvate to Isoleucine;Scenario:Branched-Chain Amino Acid Biosynthesis/Oxoisovalerate to Valine;Scenario:Branched-Chain Amino Acid Biosynthesis/Pyruvate to Oxoisovalerate;Scenario:Branched-Chain Amino Acid Biosynthesis/Oxoisovalerate to Leucine
REFERENCES: null
- 2,3-Dihydroxy-3-methylvalerate → H2O + 3MOP in the cytosol. (R)-2,3-Dihydroxy-3-methylpentanoate hydro-lyase (EC 4.2.1.9), encoded by ilvD [PA0353]. PROTEIN_ASSOCIATION: IlvD
PROTEIN_CLASS: 4.2.1.9
SOURCE: Opt208964
DGR: -6.75
DGR_ERROR: 0.68
KEGG: R05070
METACYC: null
BIGG: DHAD2
IMO1056: null
KEGG_PATHWAY: Valine, leucine and isoleucine biosynthesis
METACYC_PATHWAY: null
MODELSEED_PATHWAY: Scenario:Branched-Chain Amino Acid Biosynthesis/Threonine and Pyruvate to Isoleucine;Scenario:Branched-Chain Amino Acid Biosynthesis/Oxoisovalerate to Valine;Scenario:Branched-Chain Amino Acid Biosynthesis/Pyruvate to Oxoisovalerate;Scenario:Branched-Chain Amino Acid Biosynthesis/Oxoisovalerate to Leucine
REFERENCES: null
- NADH + NH3 + H+ + 3MOP → H2O + NAD + L-Isoleucine in the cytosol. L-Isoleucine:NAD+ oxidoreductase(deaminating) (EC 1.4.1.9), encoded by ldh [PA3418]. PROTEIN_ASSOCIATION: Ldh
PROTEIN_CLASS: 1.4.1.9
SOURCE: Opt208964
DGR: 8.69
DGR_ERROR: 1.31
KEGG: R02196
METACYC: null
BIGG: null
IMO1056: null
KEGG_PATHWAY: Valine, leucine and isoleucine biosynthesis
METACYC_PATHWAY: null
MODELSEED_PATHWAY: Scenario:Branched-Chain Amino Acid Biosynthesis/Threonine and Pyruvate to Isoleucine;Scenario:Branched-Chain Amino Acid Biosynthesis/Oxoisovalerate to Valine;Scenario:Branched-Chain Amino Acid Biosynthesis/Pyruvate to Oxoisovalerate;Scenario:Branched-Chain Amino Acid Biosynthesis/Oxoisovalerate to Leucine
REFERENCES: null
- 2,3-Dihydroxy-3-methylvalerate → H2O + (R)-2-Oxo-3-methylpentanoate in the cytosol. dihydroxy-acid dehydratase (2,3-dihydroxy-3-methylpentanoate) (EC 4.2.1.9), encoded by ilvD [PA0353]. PROTEIN_ASSOCIATION: IlvD
PROTEIN_CLASS: 4.2.1.9
SOURCE: iMO1056
DGR: -6.747
DGR_ERROR: 0.684249
KEGG: null
METACYC: null
BIGG: null
IMO1056: DHAD3
KEGG_PATHWAY: null
METACYC_PATHWAY: null
MODELSEED_PATHWAY: null
REFERENCES: null
- Pyruvate + H+ + 2-Oxobutyrate → CO2 + 2-Aceto-2-hydroxybutanoate in the cytosol. 2-aceto-2-hydroxybutanoate synthase (EC 2.2.1.6), encoded by (PA1417 and ilvH [PA4695]) or (PA2035 and ilvH [PA4695]) or (PA3506 and ilvH [PA4695]) or (PA4180 and ilvH [PA4695]) or (ilvH [PA4695] and ilvI [PA4696]). PROTEIN_ASSOCIATION: IlvH and (IlvI or PA4180 or PA1417 or PA2035 or PA3506)
PROTEIN_CLASS: 2.2.1.6
SOURCE: iMO1056
DGR: -10.53
DGR_ERROR: 0.73
KEGG: R08648
METACYC: null
BIGG: ACHBS
IMO1056: ACHBS
KEGG_PATHWAY: null
METACYC_PATHWAY: null
MODELSEED_PATHWAY: null
REFERENCES: null
- Isovaleryl-CoA + Dihydrolipoamide ⇌ CoA + S-(3-Methylbutanoyl)-dihydrolipoamide in the cytosol. 3-methylbutanoyl-CoA:enzyme N6-(dihydrolipoyl)lysine (EC 2.3.1.168), encoded by bkdB [PA2249]. PROTEIN_ASSOCIATION: BkdB
PROTEIN_CLASS: 2.3.1.168
SOURCE: iMO1056
DGR: 0
DGR_ERROR: 2
KEGG: null
METACYC: null
BIGG: null
IMO1056: 3MBT
KEGG_PATHWAY: Valine, leucine and isoleucine degradation
METACYC_PATHWAY: PWY-5046
MODELSEED_PATHWAY: null
REFERENCES: null
- NAD + Dihydrolipoamide ⇌ NADH + H+ + Lipoamide in the cytosol. Dihydrolipoamide:NAD+ oxidoreductase (EC 1.8.1.4), encoded by lpdG [PA1587] and lpdV [PA2250] and lpd3 [PA4829]. PROTEIN_ASSOCIATION: LpdG and LpdV and Lpd3
PROTEIN_CLASS: 1.8.1.4
SOURCE: iMO1056|Opt208964
DGR: 1.55
DGR_ERROR: 2.3
KEGG: R07618
METACYC: DIHYDLIPOXN-RXN.c
BIGG: PDHc
IMO1056: PDHe3c
KEGG_PATHWAY: null
METACYC_PATHWAY: null
MODELSEED_PATHWAY: Scenario:Pyruvate metabolism II/ acetyl-CoA, acetogenesis from pyruvate/Acetate to AcetylCoA;Scenario:TCA Cycle/SuccinylCoA to Oxaloacetate;Scenario:TCA Cycle/AcetylCoA and Oxaloacetate to Oxoglutarate;Scenario:Pyruvate metabolism II/ acetyl-CoA, acetogenesis from pyruvate/Pyruvate to AcetylCoA;Scenario:Isoleucine degradation/Isoleucine to Methylbutanoy
- H2O + O2 + D-Valine → NH3 + H2O2 + 3-Methyl-2-oxobutanoate in the cytosol. D-valine:oxygen oxidoreductase(deaminating), encoded by PA4548. PROTEIN_ASSOCIATION: PA4548
PROTEIN_CLASS: 1.4.3.3
SOURCE: Curation
DGR: null
DGR_ERROR: null
KEGG: null
METACYC: null
BIGG: null
IMO1056: null
KEGG_PATHWAY: null
METACYC_PATHWAY: null
MODELSEED_PATHWAY: null
REFERENCES: null

Genes: dhcA, dhcB, null, PA0132, PA5313, PA0130, PA0747, mmsA, ldh, ilvE, PA1217, leuA, PA1997, liuE, liuD, liuB, accD, accA, PA0743, PA1628, PA1737, faoA, mmsB, PA5188, liuC, PA2550, PA2552, PA2815, leuD, leuC, leuB, PA0744, ilvC, ilvD, PA1417, ilvH, PA2035, PA3506, PA4180, ilvI, bkdB, lpdG, lpdV, lpd3, PA4548